Gut microbiome atlas model msp_0347: Valine, leucine and isoleucine degradation
Organism: Clostridium paraputrificum (metagenomic species pangenome msp_0347)
7 reactions.
The model file names no subsystems; reactions are grouped by the subsystem or pathway that their identifiers have in BiGG, VMH, KEGG or MetaCyc, so a group may be only a fragment of its pathway.

1. L-Leucine:2-oxoglutarate aminotransferase, EC 2.6.1.42, 2.6.1.6, 2.6.1.67
   2-Oxoglutarate + L-Leucine ⇌ L-Glutamate + 4MOP  (cytosol)

2. L-Valine:2-oxoglutarate aminotransferase, EC 2.6.1.42, 2.6.1.6
   2-Oxoglutarate + L-Valine ⇌ L-Glutamate + 3-Methyl-2-oxobutanoate  (cytosol)

3. L-Isoleucine:2-oxoglutarate aminotransferase, EC 2.6.1.42
   2-Oxoglutarate + L-Isoleucine ⇌ L-Glutamate + 3MOP  (cytosol)

4. (S)-Methylmalonate semialdehyde:NAD+ oxidoreductase, EC 1.2.1.3
   H2O + NAD + 3-Oxo-2-methylpropanoate → NADH + 2 H+ + Methylmalonate  (cytosol)

5. 3-Hydroxyisopentyl-CoA hydro-lyase, EC 4.2.1.17
   3-Hydroxyisovaleryl-CoA → H2O + Dimethylacryloyl-CoA  (cytosol)

6. (2S,3S)-3-Hydroxy-2-methylbutanoyl-CoA hydro-liase, EC 4.2.1.17
   2-methyl-3-hydroxy-butyryl-CoA ⇌ H2O + Tiglyl-CoA  (cytosol)

7. (S)-3-Hydroxyisobutyryl-CoA hydro-lyase, EC 4.2.1.17
   H2O + Methacrylyl-CoA ⇌ (S)-3-Hydroxyisobutyryl-CoA  (cytosol)